Microbial metabolism in diverse environments - Amycolatopsis japonica (part 3 of 3)
KEGG pathway aja01120
Organism: Amycolatopsis japonica (Prokaryotes > Bacteria > Actinomycetota > Amycolatopsis)
Projected from a reference pathway through KEGG orthologs, so not all of it need apply to this organism.

Further reactions
- Cholest-4-en-3-one <=> Delta4-Dafachronic acid. Cholest-4-en-3-one + 6 Reduced ferredoxin + 6 H+ + 3 Oxygen <=> Delta4-Dafachronic acid + 6 Oxidized ferredoxin + 4 H2O (R11357, EC 1.14.15.29). Catalysed by cholest-4-en-3-one 26-monooxygenase: cyp125 (AJAP_26185).
- Delta4-Dafachronic acid <=> (25S)-3-Oxocholest-4-en-26-oyl-CoA. ATP + Delta4-Dafachronic acid + CoA <=> AMP + Diphosphate + (25S)-3-Oxocholest-4-en-26-oyl-CoA (R10770, EC 6.2.1.42). Catalysed by 3-oxocholest-4-en-26-oate---CoA ligase: fadD19 (AJAP_26145), AJAP_28550.
- (25S)-3-Oxocholest-4-en-26-oyl-CoA <=> 3-Oxocholest-4,24-dien-26-oyl-CoA. (25S)-3-Oxocholest-4-en-26-oyl-CoA + Acceptor <=> 3-Oxocholest-4,24-dien-26-oyl-CoA + Reduced acceptor (R13463, EC 1.3.99.-). Catalysed by 3-oxocholest-4-en-26-oyl-CoA dehydrogenase alpha subunit: AJAP_26875; 3-oxocholest-4-en-26-oyl-CoA dehydrogenase beta subunit: AJAP_26880.
- (25R)-3-Oxocholest-4-en-26-oate <=> (25R)-3-Oxocholest-4-en-26-oyl-CoA. (25R)-3-Oxocholest-4-en-26-oate + ATP + CoA <=> (25R)-3-Oxocholest-4-en-26-oyl-CoA + AMP + Diphosphate (R13461, EC 6.2.1.42). Catalysed by 3-oxocholest-4-en-26-oate---CoA ligase: fadD19, AJAP_28550.
- Pyridoxine <=> Pyridoxal. Pyridoxine + NADP+ <=> Pyridoxal + NADPH + H+ (R01708, EC 1.1.1.65). Catalysed by pyridoxine 4-dehydrogenase: AJAP_31970, AJAP_33075.
- Pyridoxamine <=> Pyridoxal. Pyridoxamine + H2O + Oxygen <=> Pyridoxal + Ammonia + Hydrogen peroxide (R01710, EC 1.4.3.5). Catalysed by pyridoxamine 5'-phosphate oxidase: AJAP_00110, pdxH (AJAP_02900).
- Pyridoxine <=> Pyridoxal. Pyridoxine + Oxygen <=> Pyridoxal + Hydrogen peroxide (R01711, EC 1.4.3.5). Catalysed by pyridoxamine 5'-phosphate oxidase: AJAP_00110, pdxH.
- L-Homoserine <=> O-Phospho-L-homoserine. ATP + L-Homoserine <=> ADP + O-Phospho-L-homoserine (R01771, EC 2.7.1.39). Catalysed by homoserine kinase: thrB (AJAP_06035).
- O-Phospho-L-homoserine <=> L-Threonine. O-Phospho-L-homoserine + H2O <=> L-Threonine + Orthophosphate (R01466, EC 4.2.3.1). Catalysed by threonine synthase: thrC (AJAP_06030), AJAP_29435.
- L-Threonine <=> Glycine. L-Threonine <=> Glycine + Acetaldehyde (R00751, EC 4.1.2.48). Catalysed by threonine aldolase: AJAP_40760.
- L-Homoserine <=> L-Aspartate 4-semialdehyde. L-Homoserine + NAD+ <=> L-Aspartate 4-semialdehyde + NADH + H+ (R01773, EC 1.1.1.3). Catalysed by homoserine dehydrogenase: hom (AJAP_06025).
- L-Homoserine <=> L-Aspartate 4-semialdehyde. L-Homoserine + NADP+ <=> L-Aspartate 4-semialdehyde + NADPH + H+ (R01775, EC 1.1.1.3). Catalysed by homoserine dehydrogenase: hom.
- L-Homoserine <=> O-Succinyl-L-homoserine. Succinyl-CoA + L-Homoserine <=> CoA + O-Succinyl-L-homoserine (R01777, EC 2.3.1.46). Catalysed by homoserine O-acetyltransferase/O-succinyltransferase: metX (AJAP_05405).
- Androstenedione <=> Androsta-1,4-diene-3,17-dione. Androstenedione + Acceptor <=> Androsta-1,4-diene-3,17-dione + Reduced acceptor (R09884, EC 1.3.99.4). Catalysed by 3-oxosteroid 1-dehydrogenase: AJAP_23800, ksdD (AJAP_26415).
- Androsta-1,4-diene-3,17-dione <=> 9alpha-Hydroxyandrosta-1,4-diene-3,17-dione. Androsta-1,4-diene-3,17-dione + 2 Reduced ferredoxin + 2 H+ + Oxygen <=> 9alpha-Hydroxyandrosta-1,4-diene-3,17-dione + 2 Oxidized ferredoxin + H2O (R09860, EC 1.14.15.30). Catalysed by 3-ketosteroid 9alpha-monooxygenase subunit A: kshA (AJAP_26420); 3-ketosteroid 9alpha-monooxygenase subunit B: kshB (AJAP_26430).
- 3-Hydroxy-9,10-secoandrosta-1,3,5(10)-triene-9,17-dione <=> 3,4-Dihydroxy-9,10-secoandrosta-1,3,5(10)-triene-9,17-dione. 3-Hydroxy-9,10-secoandrosta-1,3,5(10)-triene-9,17-dione + Reduced FMN + Oxygen <=> 3,4-Dihydroxy-9,10-secoandrosta-1,3,5(10)-triene-9,17-dione + FMN + H2O (R09819, EC 1.14.14.12). Catalysed by 3-hydroxy-9,10-secoandrosta-1,3,5(10)-triene-9,17-dione monooxygenase: hsaA (AJAP_26405).
- 3,4-Dihydroxy-9,10-secoandrosta-1,3,5(10)-triene-9,17-dione <=> 3-Hydroxy-5,9,17-trioxo-4,5:9,10-disecoandrosta-1(10),2-dien-4-oate. 3,4-Dihydroxy-9,10-secoandrosta-1,3,5(10)-triene-9,17-dione + Oxygen <=> 3-Hydroxy-5,9,17-trioxo-4,5:9,10-disecoandrosta-1(10),2-dien-4-oate (R04597, EC 1.13.11.25). Catalysed by 3,4-dihydroxy-9,10-secoandrosta-1,3,5(10)-triene-9,17-dione 4,5-dioxygenase: hsaC (AJAP_26395).
- Links 3-Hydroxy-5,9,17-trioxo-4,5:9,10-disecoandrosta-1(10),2-dien-4-oate and 3-[(3aS,4S,7aS)-7a-Methyl-1,5-dioxo-octahydro-1H-inden-4-yl]propanoate. 3-Hydroxy-5,9,17-trioxo-4,5:9,10-disecoandrosta-1(10),2-dien-4-oate + H2O <=> 3-[(3aS,4S,7aS)-7a-Methyl-1,5-dioxo-octahydro-1H-inden-4-yl]propanoate + (2Z,4Z)-2-Hydroxyhexa-2,4-dienoate (R09883, EC 3.7.1.17). Catalysed by 4,5:9,10-diseco-3-hydroxy-5,9,17-trioxoandrosta-1(10),2-diene-4-oate hydrolase: hsaD (AJAP_26400).
- 3-[(3aS,4S,7aS)-7a-Methyl-1,5-dioxo-octahydro-1H-inden-4-yl]propanoate <=> 3-[(3aS,4S,7aS)-7a-Methyl-1,5-dioxo-octahydro-1H-inden-4-yl]propanoyl-CoA. ATP + 3-[(3aS,4S,7aS)-7a-Methyl-1,5-dioxo-octahydro-1H-inden-4-yl]propanoate + CoA <=> AMP + Diphosphate + 3-[(3aS,4S,7aS)-7a-Methyl-1,5-dioxo-octahydro-1H-inden-4-yl]propanoyl-CoA (R10769, EC 6.2.1.41). Catalysed by HIP---CoA ligase: AJAP_26330.
- 3-[(3aS,4S,7aS)-7a-Methyl-1,5-dioxo-octahydro-1H-inden-4-yl]propanoyl-CoA <=> 3-[(3aS,4S,5R,7aS)-5-Hydroxy-7a-methyl-1-oxooctahydro-1H-inden-4-yl]propanoyl-CoA (R13475, EC 1.1.-.-). Catalysed by hydroxylacyl dehydrogenase: AJAP_26320.
- epsilon-Caprolactone <=> 6-Hydroxyhexanoic acid. epsilon-Caprolactone + H2O <=> 6-Hydroxyhexanoic acid (R03751, EC 3.1.1.17). Catalysed by gluconolactonase: AJAP_11105.
- 4-Hydroxyphenylacetate <=> 3,4-Dihydroxyphenylacetate. 4-Hydroxyphenylacetate + Oxygen + NADH + H+ <=> 3,4-Dihydroxyphenylacetate + NAD+ + H2O (R02698, EC 1.14.14.9). Catalysed by 4-hydroxyphenylacetate 3-monooxygenase: hpaH (AJAP_17445); flavin reductase (NADH): AJAP_17860.
- N-Succinyl-LL-2,6-diaminoheptanedioate <=> LL-2,6-Diaminoheptanedioate. N-Succinyl-LL-2,6-diaminoheptanedioate + H2O <=> Succinate + LL-2,6-Diaminoheptanedioate (R02734, EC 3.5.1.18). Catalysed by succinyl-diaminopimelate desuccinylase: AJAP_12130, dapE (AJAP_34480).
- LL-2,6-Diaminoheptanedioate <=> meso-2,6-Diaminoheptanedioate (R02735, EC 5.1.1.7). Catalysed by diaminopimelate epimerase: dapF (AJAP_27065).
- meso-2,6-Diaminoheptanedioate <=> L-Lysine. meso-2,6-Diaminoheptanedioate <=> L-Lysine + CO2 (R00451, EC 4.1.1.20). Catalysed by diaminopimelate decarboxylase: lysA (AJAP_06020), AJAP_08430, lysA2 (AJAP_40325).
- L-Fuculose 1-phosphate <=> (S)-Lactaldehyde + Glycerone phosphate. L-Fuculose 1-phosphate <=> Glycerone phosphate + (S)-Lactaldehyde (R02262, EC 4.1.2.17). Catalysed by L-fuculose-phosphate aldolase: AJAP_38975.
- 2-Carboxy-2,5-dihydro-5-oxofuran-2-acetate <=> 3-Carboxy-cis,cis-muconate (R03307, EC 5.5.1.2). Catalysed by 3-carboxy-cis,cis-muconate cycloisomerase: AJAP_01815.
- 2-Carboxy-2,5-dihydro-5-oxofuran-2-acetate <=> 2-Oxo-2,3-dihydrofuran-5-acetate. 2-Carboxy-2,5-dihydro-5-oxofuran-2-acetate <=> 2-Oxo-2,3-dihydrofuran-5-acetate + CO2 (R03470, EC 4.1.1.44). Catalysed by 4-carboxymuconolactone decarboxylase: AJAP_03515, AJAP_09350.
- D-Allose 6-phosphate <=> D-Allulose 6-phosphate (R09030, EC 5.3.1.6). Catalysed by ribose 5-phosphate isomerase B: AJAP_06835, AJAP_29895.
- 3-Hydroxy-3-(4-methylpent-3-en-1-yl)glutaryl-CoA <=> 7-Methyl-3-oxo-6-octenoyl-CoA. 3-Hydroxy-3-(4-methylpent-3-en-1-yl)glutaryl-CoA <=> 7-Methyl-3-oxo-6-octenoyl-CoA + Acetate (R08090, EC 4.1.3.4). Catalysed by hydroxymethylglutaryl-CoA lyase: AJAP_34760.
- 7-Methyl-3-oxo-6-octenoyl-CoA <=> 5-Methylhex-4-enoyl-CoA + Acetyl-CoA. 7-Methyl-3-oxo-6-octenoyl-CoA + CoA <=> 5-Methylhex-4-enoyl-CoA + Acetyl-CoA (R08091, EC 2.3.1.16). Catalysed by acetyl-CoA acyltransferase: atoB, AJAP_26310, phbA, AJAP_25740, AJAP_33145.
- (2E)-5-Methylhexa-2,4-dienoyl-CoA <=> 3-Hydroxy-5-methylhex-4-enoyl-CoA. (2E)-5-Methylhexa-2,4-dienoyl-CoA + H2O <=> 3-Hydroxy-5-methylhex-4-enoyl-CoA (R08093, EC 4.2.1.17). Catalysed by enoyl-CoA hydratase: AJAP_07805, AJAP_36900; 3-hydroxyacyl-CoA dehydrogenase / enoyl-CoA hydratase / 3-hydroxybutyryl-CoA epimerase: AJAP_05490.
- 3-Hydroxy-5-methylhex-4-enoyl-CoA <=> 5-Methyl-3-oxo-4-hexenoyl-CoA. 3-Hydroxy-5-methylhex-4-enoyl-CoA + NAD+ <=> 5-Methyl-3-oxo-4-hexenoyl-CoA + NADH + H+ (R08094, EC 1.1.1.35). Catalysed by 3-hydroxyacyl-CoA dehydrogenase / enoyl-CoA hydratase / 3-hydroxybutyryl-CoA epimerase: AJAP_05490.
- 5-Methyl-3-oxo-4-hexenoyl-CoA <=> 3-Methylcrotonyl-CoA. 5-Methyl-3-oxo-4-hexenoyl-CoA + CoA <=> 3-Methylcrotonyl-CoA + Acetyl-CoA (R08095, EC 2.3.1.16). Catalysed by acetyl-CoA acyltransferase: atoB, AJAP_26310, phbA, AJAP_25740, AJAP_33145.
- 4-Hydroxyphenylglyoxylate <=> 4-Hydroxybenzaldehyde. 4-Hydroxyphenylglyoxylate <=> 4-Hydroxybenzaldehyde + CO2 (R02672, EC 4.1.1.7). Catalysed by benzoylformate decarboxylase: mdlC (AJAP_02400).
- O-Phospho-L-serine <=> 3-Phosphonooxypyruvate. O-Phospho-L-serine + 2-Oxoglutarate <=> 3-Phosphonooxypyruvate + L-Glutamate (R04173, EC 2.6.1.52). Catalysed by phosphoserine aminotransferase: serC (AJAP_02750).
- 2,3,4,5-Tetrahydrodipicolinate <=> (2S,4S)-4-Hydroxy-2,3,4,5-tetrahydrodipicolinate. 2,3,4,5-Tetrahydrodipicolinate + NAD+ + H2O <=> (2S,4S)-4-Hydroxy-2,3,4,5-tetrahydrodipicolinate + NADH + H+ (R04198, EC 1.17.1.8). Catalysed by 4-hydroxy-tetrahydrodipicolinate reductase: dapB (AJAP_27705).
- 2,3,4,5-Tetrahydrodipicolinate <=> (2S,4S)-4-Hydroxy-2,3,4,5-tetrahydrodipicolinate. 2,3,4,5-Tetrahydrodipicolinate + NADP+ + H2O <=> (2S,4S)-4-Hydroxy-2,3,4,5-tetrahydrodipicolinate + NADPH + H+ (R04199, EC 1.17.1.8). Catalysed by 4-hydroxy-tetrahydrodipicolinate reductase: dapB.
- 2,3,4,5-Tetrahydrodipicolinate <=> N-Succinyl-2-L-amino-6-oxoheptanedioate. Succinyl-CoA + 2,3,4,5-Tetrahydrodipicolinate + H2O <=> CoA + N-Succinyl-2-L-amino-6-oxoheptanedioate (R04365, EC 2.3.1.117). Catalysed by 2,3,4,5-tetrahydropyridine-2,6-dicarboxylate N-succinyltransferase: dapD (AJAP_34490).
- N-Succinyl-LL-2,6-diaminoheptanedioate <=> N-Succinyl-2-L-amino-6-oxoheptanedioate. N-Succinyl-LL-2,6-diaminoheptanedioate + 2-Oxoglutarate <=> N-Succinyl-2-L-amino-6-oxoheptanedioate + L-Glutamate (R04475, EC 2.6.1.17). Catalysed by acetylornithine/N-succinyldiaminopimelate aminotransferase: argD (AJAP_14210); N-succinyldiaminopimelate aminotransferase: dapC (AJAP_37470).
- 1,2-Dichloroethane <=> 2-Chloroethanol. 1,2-Dichloroethane + H2O <=> 2-Chloroethanol + Hydrochloric acid (R05284, EC 3.8.1.5). Catalysed by haloalkane dehalogenase: dhmA (AJAP_01000), dhmA2 (AJAP_28925).
- Chloroacetaldehyde <=> Chloroacetic acid. Chloroacetaldehyde + NAD+ + H2O <=> Chloroacetic acid + NADH + H+ (R05286, EC 1.2.1.3). Catalysed by aldehyde dehydrogenase (NAD+): AJAP_18250, geoB1, geoB2, AJAP_35150.
- Chloroacetic acid <=> Glycolate. Chloroacetic acid + H2O <=> Glycolate + Hydrochloric acid (R05287, EC 3.8.1.2, 3.8.1.3). Catalysed by 2-haloacid dehalogenase: AJAP_21935; haloacetate dehalogenase: AJAP_14685, AJAP_41505.
- trans-1,3-Dichloropropene <=> trans-3-Chloro-2-propene-1-ol. trans-1,3-Dichloropropene + H2O <=> trans-3-Chloro-2-propene-1-ol + Hydrochloric acid (R05367, EC 3.8.1.5). Catalysed by haloalkane dehalogenase: dhmA, dhmA2.
- trans-3-Chloro-2-propene-1-ol <=> trans-3-Chloroallyl aldehyde. trans-3-Chloro-2-propene-1-ol + NAD+ <=> trans-3-Chloroallyl aldehyde + NADH + H+ (R05233, EC 1.1.1.1). Catalysed by S-(hydroxymethyl)glutathione dehydrogenase / alcohol dehydrogenase: AJAP_28605; alcohol dehydrogenase, propanol-preferring: AJAP_03155.
- trans-3-Chloroallyl aldehyde <=> trans-3-Chloroacrylic acid. trans-3-Chloroallyl aldehyde + H2O <=> trans-3-Chloroacrylic acid + 2 H+ (R05237, EC 1.2.1.3). Catalysed by aldehyde dehydrogenase (NAD+): AJAP_18250, geoB1, geoB2, AJAP_35150.
- cis-1,3-Dichloropropene <=> cis-3-Chloro-2-propene-1-ol. cis-1,3-Dichloropropene + H2O <=> cis-3-Chloro-2-propene-1-ol + Hydrochloric acid (R05368, EC 3.8.1.5). Catalysed by haloalkane dehalogenase: dhmA, dhmA2.
- cis-3-Chloro-2-propene-1-ol <=> cis-3-Chloroallyl aldehyde. cis-3-Chloro-2-propene-1-ol + NAD+ <=> cis-3-Chloroallyl aldehyde + NADH + H+ (R05234, EC 1.1.1.1). Catalysed by S-(hydroxymethyl)glutathione dehydrogenase / alcohol dehydrogenase: AJAP_28605; alcohol dehydrogenase, propanol-preferring: AJAP_03155.
- cis-3-Chloroallyl aldehyde <=> cis-3-Chloroacrylic acid. cis-3-Chloroallyl aldehyde + H2O <=> cis-3-Chloroacrylic acid + 2 H+ (R05238, EC 1.2.1.3). Catalysed by aldehyde dehydrogenase (NAD+): AJAP_18250, geoB1, geoB2, AJAP_35150.
- 1,3,4,6-Tetrachloro-1,4-cyclohexadiene <=> 2,4,5-Trichloro-2,5-cyclohexadiene-1-ol. 1,3,4,6-Tetrachloro-1,4-cyclohexadiene + H2O <=> 2,4,5-Trichloro-2,5-cyclohexadiene-1-ol + Hydrochloric acid (R05369, EC 3.8.1.5). Catalysed by haloalkane dehalogenase: dhmA, dhmA2.
- 2,4,5-Trichloro-2,5-cyclohexadiene-1-ol <=> 2,5-Dichloro-2,5-cyclohexadiene-1,4-diol. 2,4,5-Trichloro-2,5-cyclohexadiene-1-ol + H2O <=> 2,5-Dichloro-2,5-cyclohexadiene-1,4-diol + Hydrochloric acid (R05370, EC 3.8.1.5). Catalysed by haloalkane dehalogenase: dhmA, dhmA2.
- Benzoylacetyl-CoA <=> Benzoyl-CoA. Benzoylacetyl-CoA + CoA <=> Benzoyl-CoA + Acetyl-CoA (R05506, EC 2.3.1.16). Catalysed by acetyl-CoA acyltransferase: atoB, AJAP_26310, phbA, AJAP_25740, AJAP_33145.
- Phenylpropanoate <=> cis-3-(Carboxy-ethyl)-3,5-cyclo-hexadiene-1,2-diol. Phenylpropanoate + Oxygen + NADH + H+ <=> cis-3-(Carboxy-ethyl)-3,5-cyclo-hexadiene-1,2-diol + NAD+ (R06782, EC 1.14.12.19). Catalysed by 3-phenylpropionate/trans-cinnamate dioxygenase ferredoxin reductase component: AJAP_09195, andAa, thcD; 3-phenylpropionate/trans-cinnamate dioxygenase ferredoxin component: AJAP_05080.
- 4-Chlorocatechol <=> 3-Chloro-cis,cis-muconate. 4-Chlorocatechol + Oxygen <=> 3-Chloro-cis,cis-muconate (R04258, EC 1.13.11.1). Catalysed by catechol 1,2-dioxygenase: catA.
- Urea-1-carboxylate <=> CO2. Urea-1-carboxylate + H2O <=> 2 CO2 + 2 Ammonia (R00005, EC 3.5.1.54). Catalysed by allophanate hydrolase: AJAP_25725, AJAP_27500.
- Limonene-1,2-epoxide <=> Limonene-1,2-diol. Limonene-1,2-epoxide + H2O <=> Limonene-1,2-diol (R05784, EC 3.3.2.8). Catalysed by limonene-1,2-epoxide hydrolase: AJAP_40250.
- 1-Hydroxymethylnaphthalene <=> 1-Naphthaldehyde. 1-Hydroxymethylnaphthalene + NAD+ <=> 1-Naphthaldehyde + NADH + H+ (R06917, EC 1.1.1.1). Catalysed by S-(hydroxymethyl)glutathione dehydrogenase / alcohol dehydrogenase: AJAP_28605; alcohol dehydrogenase, propanol-preferring: AJAP_03155.
- (2-Naphthyl)methanol <=> 2-Naphthaldehyde. (2-Naphthyl)methanol + NAD+ <=> 2-Naphthaldehyde + NADH + H+ (R06927, EC 1.1.1.1). Catalysed by S-(hydroxymethyl)glutathione dehydrogenase / alcohol dehydrogenase: AJAP_28605; alcohol dehydrogenase, propanol-preferring: AJAP_03155.
- 2-Phenylacetamide <=> Phenylacetic acid. 2-Phenylacetamide + H2O <=> Phenylacetic acid + Ammonia (R02540, EC 3.5.1.4). Catalysed by amidase: AJAP_04390, AJAP_16720, AJAP_17890, AJAP_23790, amiE, AJAP_33500, amiB.
- alpha-Oxo-benzeneacetic acid <=> Benzaldehyde. alpha-Oxo-benzeneacetic acid <=> Benzaldehyde + CO2 (R01764, EC 4.1.1.7). Catalysed by benzoylformate decarboxylase: mdlC.
- beta-1,2,3,4,5,6-Hexachlorocyclohexane <=> beta-2,3,4,5,6-Pentachlorocyclohexanol. beta-1,2,3,4,5,6-Hexachlorocyclohexane + H2O <=> beta-2,3,4,5,6-Pentachlorocyclohexanol + Hydrochloric acid (R07669, EC 3.8.1.5). Catalysed by haloalkane dehalogenase: dhmA, dhmA2.
- beta-2,3,4,5,6-Pentachlorocyclohexanol <=> beta-2,3,5,6-Tetrachloro-1,4-cyclohexanediol. beta-2,3,4,5,6-Pentachlorocyclohexanol + H2O <=> beta-2,3,5,6-Tetrachloro-1,4-cyclohexanediol + Hydrochloric acid (R07670, EC 3.8.1.5). Catalysed by haloalkane dehalogenase: dhmA, dhmA2.
- Thiobenzamide <=> Thiobenzamide S-oxide. Thiobenzamide + Oxygen + NADPH + H+ <=> Thiobenzamide S-oxide + NADP+ + H2O (R07836, EC 1.14.13.-). Catalysed by monooxygenase: ethA1 (AJAP_28635), ethA2 (AJAP_28810).
- Thiobenzamide S-oxide <=> Thiobenzamide S,S-dioxide. Thiobenzamide S-oxide + NADPH + H+ + Oxygen <=> Thiobenzamide S,S-dioxide + NADP+ + H2O (R07837, EC 1.14.13.-). Catalysed by monooxygenase: ethA1, ethA2.
- Benzamide <=> Benzoate. Benzamide + H2O <=> Benzoate + Ammonia (R05590, EC 3.5.1.4). Catalysed by amidase: AJAP_04390, AJAP_16720, AJAP_17890, AJAP_23790, amiE, AJAP_33500, amiB.
- Trinitrotoluene <=> 4-Hydroxylamino-2,6-dinitrotoluene. Trinitrotoluene + 2 NADPH + 2 H+ <=> 4-Hydroxylamino-2,6-dinitrotoluene + 2 NADP+ + H2O (R08014, EC 1.-.-.-). Catalysed by N-ethylmaleimide reductase: AJAP_04385.
- Trinitrotoluene <=> 4-Hydroxylamino-2,6-dinitrotoluene. Trinitrotoluene + 2 NADH + 2 H+ <=> 4-Hydroxylamino-2,6-dinitrotoluene + 2 NAD+ + H2O (R08017, EC 1.-.-.-). Catalysed by N-ethylmaleimide reductase: AJAP_04385.
- Trinitrotoluene <=> 2-Hydroxylamino-4,6-dinitrotoluene. Trinitrotoluene + 2 NADH + 2 H+ <=> 2-Hydroxylamino-4,6-dinitrotoluene + 2 NAD+ + H2O (R08042, EC 1.-.-.-). Catalysed by N-ethylmaleimide reductase: AJAP_04385.
- Links (R)-(+)-Citronellal and Citronellate. (R)-(+)-Citronellal + NAD+ + H2O <=> Citronellate + NADH + H+ (R08087, EC 1.2.1.-). Catalysed by citronellol/citronellal dehydrogenase: hsdl2 (AJAP_24470).
- Links (S)-(-)-Citronellal and Citronellate. (S)-(-)-Citronellal + NAD+ + H2O <=> Citronellate + NADH + H+ (R08096, EC 1.2.1.-). Catalysed by citronellol/citronellal dehydrogenase: hsdl2.
- 3-Fluorocatechol <=> 2-Fluoro-cis,cis-muconate. 3-Fluorocatechol + Oxygen <=> 2-Fluoro-cis,cis-muconate (R08114, EC 1.13.11.1). Catalysed by catechol 1,2-dioxygenase: catA.
- 4-Fluorocatechol <=> 3-Fluoro-cis,cis-muconate. 4-Fluorocatechol + Oxygen <=> 3-Fluoro-cis,cis-muconate (R08115, EC 1.13.11.1). Catalysed by catechol 1,2-dioxygenase: catA.
- L-Fucose <=> L-Fucono-1,5-lactone. L-Fucose + NAD+ <=> L-Fucono-1,5-lactone + NADH + H+ (R08926, EC 1.1.1.122). Catalysed by D-threo-aldose 1-dehydrogenase: AJAP_09245, AJAP_23200.
- L-Fucono-1,5-lactone <=> L-Fuconate. L-Fucono-1,5-lactone + H2O <=> L-Fuconate (R10689, EC 3.1.1.120). Catalysed by L-fucono-1,5-lactonase: AJAP_09250.
- L-Fuconate <=> 2-Dehydro-3-deoxy-L-fuconate. L-Fuconate <=> 2-Dehydro-3-deoxy-L-fuconate + H2O (R03688, EC 4.2.1.68). Catalysed by L-fuconate dehydratase: AJAP_09210.
- Tetrachlorocatechol <=> Tetrachloro-cis,cis-muconate. Tetrachlorocatechol + Oxygen <=> Tetrachloro-cis,cis-muconate (R09134, EC 1.13.11.1). Catalysed by catechol 1,2-dioxygenase: catA.
- (4S)-Limonene-1,2-epoxide <=> (1R,2R,4S)-Limonene-1,2-diol. (4S)-Limonene-1,2-epoxide + H2O <=> (1R,2R,4S)-Limonene-1,2-diol (R09387, EC 3.3.2.8). Catalysed by limonene-1,2-epoxide hydrolase: AJAP_40250.
- 1D-chiro-Inositol <=> 1-Keto-D-chiro-inositol. 1D-chiro-Inositol + NAD+ <=> 1-Keto-D-chiro-inositol + NADH + H+ (R09951, EC 1.1.1.369). Catalysed by myo-inositol 2-dehydrogenase / D-chiro-inositol 1-dehydrogenase: AJAP_09495.
- 5alpha-Androstane-3,17-dione <=> Androstenedione. 5alpha-Androstane-3,17-dione + Acceptor <=> Androstenedione + Reduced acceptor (R01834, EC 1.3.99.5). Catalysed by 3-oxo-5alpha-steroid 4-dehydrogenase: AJAP_26410.
- 5-Androstene-3,17-dione <=> Androstenedione (R09955, EC 5.3.3.1). Catalysed by steroid Delta-isomerase: AJAP_29875.
- Links beta-Citronellol and (R)-(+)-Citronellal. beta-Citronellol + NAD+ <=> (R)-(+)-Citronellal + NADH + H+ (R10125, EC 1.1.1.-). Catalysed by citronellol/citronellal dehydrogenase: hsdl2.
- Links (-)-Citronellol and (S)-(-)-Citronellal. (-)-Citronellol + NAD+ <=> (S)-(-)-Citronellal + NADH + H+ (R10126, EC 1.1.1.-). Catalysed by citronellol/citronellal dehydrogenase: hsdl2.
- Methanesulfonic acid <=> Sulfite. Methanesulfonic acid + Reduced FMN + Oxygen <=> FMN + Sulfite + H2O + Formaldehyde (R10206, EC 1.14.14.34, 1.14.14.5). Catalysed by FMN reductase: AJAP_33095, AJAP_39860; alkanesulfonate monooxygenase: ssuD (AJAP_20730), AJAP_40905.
- 2-Furoyl-CoA <=> S-(5-Hydroxy-2-furoyl)-CoA. 2-Furoyl-CoA + Acceptor + H2O <=> S-(5-Hydroxy-2-furoyl)-CoA + Reduced acceptor (R02987, EC 1.3.99.8). Catalysed by 2-furoyl-CoA dehydrogenase 2Fe-2S iron sulfur subunit: AJAP_06565.
- 2-Aminoethylphosphonate <=> Phosphonoacetaldehyde. 2-Aminoethylphosphonate + Oxygen + H2O <=> Phosphonoacetaldehyde + Ammonia + Hydrogen peroxide (R13389, EC 1.5.3.27). Catalysed by 2-(methylaminoethyl)phosphonate oxidase: AJAP_26125.
- 3,24-Dioxocholest-4-en-26-oyl-CoA <=> 3-Oxochol-4-en-24-oyl-CoA. 3,24-Dioxocholest-4-en-26-oyl-CoA + CoA <=> 3-Oxochol-4-en-24-oyl-CoA + Propanoyl-CoA (R13467, EC 2.3.1.16). Catalysed by acetyl-CoA acyltransferase: atoB, AJAP_26310, phbA, AJAP_25740, AJAP_33145.
- 3-Oxochol-4-en-24-oyl-CoA <=> 3-Oxochol-4,22-dien-24-oyl-CoA. 3-Oxochol-4-en-24-oyl-CoA + Acceptor <=> 3-Oxochol-4,22-dien-24-oyl-CoA + Reduced acceptor (R13468, EC 1.3.99.-). Catalysed by 3-oxochol-4-en-24-oyl-CoA dehydrogenase: AJAP_26500.
- (22S)-Hydroxy-3-oxochol-4-en-24-oyl-CoA <=> 3,22-Dioxochol-4-en-24-oyl-CoA. (22S)-Hydroxy-3-oxochol-4-en-24-oyl-CoA + NAD+ <=> 3,22-Dioxochol-4-en-24-oyl-CoA + NADH + H+ (R13470, EC 1.1.1.-). Catalysed by (22S)-hydroxy-3-oxochol-4-en-24-oyl-CoA dehydrogenase: AJAP_26865.
- 3,22-Dioxochol-4-en-24-oyl-CoA <=> 3-Oxopregnene-20-carboxyl-CoA. 3,22-Dioxochol-4-en-24-oyl-CoA + CoA <=> 3-Oxopregnene-20-carboxyl-CoA + Acetyl-CoA (R13471, EC 2.3.1.16). Catalysed by acetyl-CoA acyltransferase: atoB, AJAP_26310, phbA, AJAP_25740, AJAP_33145.
- 3-Oxo-4,17-pregnadiene-20-carboxyl-CoA <=> 17-Hydroxy-3-oxo-4-pregnene-20-carboxyl-CoA. 3-Oxo-4,17-pregnadiene-20-carboxyl-CoA + H2O <=> 17-Hydroxy-3-oxo-4-pregnene-20-carboxyl-CoA (R13473, EC 4.2.1.-). Catalysed by 3-oxo-4,17-pregnadiene-20-carboxyl-CoA hydratase alpha subunit: AJAP_26465; 3-oxo-4,17-pregnadiene-20-carboxyl-CoA hydratase beta subunit: AJAP_26460.
- 17-Hydroxy-3-oxo-4-pregnene-20-carboxyl-CoA <=> Androstenedione. 17-Hydroxy-3-oxo-4-pregnene-20-carboxyl-CoA <=> Androstenedione + Propanoyl-CoA (R13474, EC 4.1.3.-). Catalysed by 17-hydroxy-3-oxo-4-pregnene-20-carboxyl-CoA lyase: AJAP_26455.
- (2E)-3-[(3aS,4S,5R,7aS)-5-Hydroxy-7a-methyl-1-oxooctahydro-1H-inden-4-yl]prop-2-enoyl-CoA <=> 3-[(3aS,4S,5R,7aS)-5-Hydroxy-7a-methyl-1-oxooctahydro-1H-inden-4-yl]-3-hydroxypropanoyl-CoA. (2E)-3-[(3aS,4S,5R,7aS)-5-Hydroxy-7a-methyl-1-oxooctahydro-1H-inden-4-yl]prop-2-enoyl-CoA + H2O <=> 3-[(3aS,4S,5R,7aS)-5-Hydroxy-7a-methyl-1-oxooctahydro-1H-inden-4-yl]-3-hydroxypropanoyl-CoA (R13477, EC 4.2.1.-). Catalysed by enoyl-CoA hydratase: AJAP_24275.
- 3-[(3aS,4S,5R,7aS)-5-Hydroxy-7a-methyl-1-oxooctahydro-1H-inden-4-yl]-3-oxopropanoyl-CoA <=> (3aS,4S,5R,7aS)-5-Hydroxy-7a-methyl-1-oxooctahydro-1H-indene-4-carboxyl-CoA + Acetyl-CoA. 3-[(3aS,4S,5R,7aS)-5-Hydroxy-7a-methyl-1-oxooctahydro-1H-inden-4-yl]-3-oxopropanoyl-CoA + CoA <=> (3aS,4S,5R,7aS)-5-Hydroxy-7a-methyl-1-oxooctahydro-1H-indene-4-carboxyl-CoA + Acetyl-CoA (R13479, EC 2.3.1.16). Catalysed by acetyl-CoA acyltransferase: atoB, AJAP_26310, phbA, AJAP_25740, AJAP_33145.
- (3aS,4S,5R,7aS)-5-Hydroxy-7a-methyl-1-oxooctahydro-1H-indene-4-carboxyl-CoA <=> (7aS)-7a-Methyl-1,5-dioxo-2,3,5,6,7,7a-hexahydro-1H-indene-4-carboxyl-CoA (R13480). Catalysed by hydroxylacyl dehydrogenase: AJAP_26320; acyl-CoA dehydrogenase: AJAP_26235.
- (3R)-2-(2-carboxyethyl)-3-methyl-6-oxocyclohex-1-ene-1-carboxyl-CoA <=> 9-Carboxy-6-methyl-3,7-dioxononanoyl-CoA. (3R)-2-(2-carboxyethyl)-3-methyl-6-oxocyclohex-1-ene-1-carboxyl-CoA + H2O <=> 9-Carboxy-6-methyl-3,7-dioxononanoyl-CoA (R13482, EC 4.1.-.-). Catalysed by COCHEA-CoA hydrolase alpha subunit: AJAP_26225; COCHEA-CoA hydrolase beta subunit: AJAP_26230.
- 9-Carboxy-6-methyl-3,7-dioxononanoyl-CoA <=> 7-Carboxy-4-methyl-5-oxoheptanoyl-CoA. 9-Carboxy-6-methyl-3,7-dioxononanoyl-CoA + CoA <=> 7-Carboxy-4-methyl-5-oxoheptanoyl-CoA + Acetyl-CoA (R13483, EC 2.3.1.16). Catalysed by acetyl-CoA acyltransferase: atoB, AJAP_26310, phbA, AJAP_25740, AJAP_33145.
- Guanidine <=> Carboxyguanidine. ATP + Guanidine + HCO3- <=> ADP + Orthophosphate + Carboxyguanidine (R13626, EC 6.3.4.26). Catalysed by urea/guanidine carboxylase: AJAP_25720.
- Carboxyguanidine <=> Urea-1-carboxylate. Carboxyguanidine + H2O <=> Urea-1-carboxylate + Ammonia (R13628, EC 3.5.1.140). Catalysed by carboxyguanidine deiminase: AJAP_25710; carboxyguanidine deiminase: AJAP_25715.

Other genes on the map
- AJAP_26615: alpha-methylacyl-CoA racemase [K01796; EC 5.1.99.4]
- AJAP_33750: alkanesulfonate monooxygenase, FMNH(2)-dependent [K17228; EC 1.14.14.35]
- AJAP_26475: Hypothetical protein [K22821; EC 1.3.99.-]
- AJAP_26470: Hypothetical protein [K22822; EC 1.3.99.-]
- AJAP_26435: 2-enoyl acyl-CoA hydratase [K28218; EC 4.2.1.-]
- AJAP_26350: Hypothetical protein [K28221; EC 1.3.99.-]
- AJAP_26325: Hypothetical protein [K28222; EC 1.3.99.-]
- AJAP_26210: Putative oxidoreductase [K28225; EC 1.1.-.-]
- AJAP_26220: enoyl-CoA hydratase/carnithine racemase [K28227; EC 4.1.-.-]
- AJAP_26340: acyl-CoA dehydrogenase [K28230; EC 1.3.99.-]
- AJAP_26345: Hypothetical protein [K28231; EC 1.3.99.-]
- AJAP_26335: Hypothetical protein [K28232; EC 4.2.1.-]

Modules complete in this genome
- Ectoine biosynthesis, aspartate => ectoine (M00033)
- Pentose phosphate pathway (Pentose phosphate cycle) (M00004)
- Pentose phosphate pathway, oxidative phase, glucose-6P => ribulose-5P (M00006)
- Pentose phosphate pathway, non-oxidative phase, fructose-6P => ribose-5P (M00007)
- Entner-Doudoroff pathway, glucose-6P => glyceraldehyde-3P + pyruvate (M00008)
- Assimilatory sulfate reduction, sulfate => H2S (M00176)

Related pathways
- Glycolysis / Gluconeogenesis; Citrate cycle (TCA cycle); Pentose phosphate pathway; Fructose and mannose metabolism; Ascorbate and aldarate metabolism; Purine metabolism; Glycine, serine and threonine metabolism; Lysine biosynthesis; Lysine degradation; Tyrosine metabolism; Phenylalanine metabolism; Chlorocyclohexane and chlorobenzene degradation; Benzoate degradation; Fluorobenzoate degradation; Inositol phosphate metabolism; Pyruvate metabolism; Dioxin degradation; Xylene degradation; Toluene degradation; Chloroalkane and chloroalkene degradation; Naphthalene degradation; Aminobenzoate degradation; Glyoxylate and dicarboxylate metabolism; Nitrotoluene degradation; Styrene degradation; Methane metabolism; Carbon fixation by Calvin cycle; Other carbon fixation pathways; Vitamin B6 metabolism; Nicotinate and nicotinamide metabolism; Atrazine degradation; Limonene degradation; Pinene, camphor and geraniol degradation; Nitrogen metabolism; Sulfur metabolism; Caprolactam degradation; Steroid degradation
